Reactions with no subsystem in Pseudoflavonifractor sp. An176 (part 2 of 2)
Subsystem of 1965572.0 (lanl/friendlyNets), a genome-scale metabolic model of Pseudoflavonifractor sp. An176. It holds 227 reactions and 164 genes.

reaction | equation | compartment | EC | gene rule | PMID
rxn10060_c0: NAD kinase (dTTP) | TTP + NAD → dTDP + NADP + H+ | cytosol | 2.7.1.23 | WP_087229327.1 | -
rxn12638_c0: methionyl aminopeptidase | gly-pro-L + H2O → L-Proline + Glycine | cytosol | - | WP_087233088.1 or WP_087230749.1 | -
rxn05248_c0: FACOAL150(anteiso) | fa4 + ATP + CoA → fa4coa + PPi + AMP | cytosol | 6.2.1.3 | WP_087231745.1 | -
rxn10218_c0: anteisopentadecanoyl-1-acylglycerol-3-phosphate O-acyltransferase | 1-anteisopentadecanoyl-sn-glycerol 3-phosphate + fa4coa → CoA + H+ + 1,2-dianteisopentadecanoyl-sn-glycerol 3-phosphate | cytosol | 2.3.1.51 | WP_087229477.1 | -
rxn10224_c0: anteisopentadecanoyl-phosphatidate cytidylyltransferase | 1,2-dianteisopentadecanoyl-sn-glycerol 3-phosphate + CTP → PPi + H+ + CDP-1,2-dianteisopentadecanoylglycerol | cytosol | 2.7.7.41 | WP_087231794.1 | -
rxn08078_c0: N-Acetyl-D-glucosamine(anhydrous)N-Acetylmuramyl-tetrapeptide beta -1,4-N-acetylglucosaminidase | N-Acetyl-D-glucosamine(anhydrous)N-Acetylmuramyl-tetrapeptide + H2O ⇌ N-Acetyl-D-glucosamine + 1,6-anhydrous-N-Acetylmuramyl-tetrapeptide | cytosol | - | WP_158096812.1 | -
rxn08124_c0: anhydrous-N-Acetylmuramyl-tetrapeptide amidase | H2O + 1,6-anhydrous-N-Acetylmuramyl-tetrapeptide ⇌ L-alanine-D-glutamate-meso-2,6-diaminoheptanedioate-D-alanine + 1,6-anhydrous-N-Acetylmuramate | cytosol | - | WP_158096806.1 | -
rxn08076_c0: N-Acetyl-D-glucosamine(anhydrous)N-Acetylmuramyl-tetrapeptide amidase | H2O + N-Acetyl-D-glucosamine(anhydrous)N-Acetylmuramyl-tetrapeptide ⇌ L-alanine-D-glutamate-meso-2,6-diaminoheptanedioate-D-alanine + N-Acetyl-D-glucosamine(anhydrous)N-Acetylmuramic acid | cytosol | - | WP_158096806.1 | -
rxn08073_c0: N-Acetyl-D-glucosamine(anhydrous)N-Acetylmuramyl-tripeptide amidase | N-Acetyl-D-glucosamine(anhydrous)N-Acetylmuramyl-tripeptide + H2O ⇌ L-alanine-D-glutamate-meso-2,6-diaminoheptanedioate + N-Acetyl-D-glucosamine(anhydrous)N-Acetylmuramic acid | cytosol | - | WP_158096806.1 | -
rxn08123_c0: anhydrous-N-Acetylmuramyl-tripeptide amidase | 1,6-anhydrous-N-Acetylmuramyl-tripeptide + H2O ⇌ 1,6-anhydrous-N-Acetylmuramate + L-alanine-D-glutamate-meso-2,6-diaminoheptanedioate | cytosol | - | WP_158096806.1 | -
rxn08792_c0: lactate oxidation | L-Lactate + Ubiquinone-8 → Ubiquinol-8 + Pyruvate | cytosol | 1.1.2.3 | WP_087234264.1 | -
rxn00460_c0: UTP:pyruvate 2-O-phosphotransferase | UTP + Pyruvate → UDP + Phosphoenolpyruvate + H+ | cytosol | 2.7.1.40 | WP_204210531.1 | -
rxn05938_c0: pyruvate ferredoxin oxidoreductase | Reducedferredoxin + CO2 + Acetyl-CoA + H+ ⇌ Oxidizedferredoxin + CoA + Pyruvate | cytosol | 1.2.7.1 | WP_087232178.1 | -
rxn00411_c0: CTP:pyruvate 2-O-phosphotransferase | Pyruvate + CTP → Phosphoenolpyruvate + H+ + CDP | cytosol | 2.7.1.40 | WP_204210531.1 | -
rxn11274_c0: pyruvate carboxylase | H2O + ATP + CO2 + Pyruvate → ADP + Phosphate + Oxaloacetate + 2 H+ | cytosol | - | - | -
rxn10213_c0: stearoyl-1-acylglycerol-3-phosphate O-acyltransferase | strcoa + 1-octadecanoyl-sn-glycerol 3-phosphate + H+ → 1,2-dioctadecanoyl-sn-glycerol 3-phosphate + CoA | cytosol | 2.3.1.51 | WP_087229477.1 | -
rxn08311_c0: CDP-diacylglycerol synthetase (n-C18:0) | CTP + 1,2-dioctadecanoyl-sn-glycerol 3-phosphate → CDP-1,2-dioctadecanoylglycerol + PPi + H+ | cytosol | 2.7.7.41 | WP_087231794.1 | -
rxn03406_c0: Undecaprenyl-diphospho-N-acetylmuramoyl-(N-acetylglucosamine)- | Undecaprenyl-diphospho-N-acetylmuramoyl-(N-acetylglucosamine)-L-alanyl-D-glutamyl-L-lysyl-D-alanyl-D-alanine + ATP + NH3 → Undecaprenyl-diphospho-N-acetylmuramoyl-(N-acetylglucosamine)-L-alanyl-D-glutaminyl-L-lysyl-D-alanyl-D-alanine + ADP + Phosphate + H+ | cytosol | 6.3.1.2 | WP_087229262.1 | -
rxn09562_c0: guanylate kinase (GMP:dATP) | H+ + dATP + GMP ⇌ GDP + dADP | cytosol | - | WP_087234084.1 | -
rxn05365_c0: 6-methyl-3-hydroxy-octanoyl-ACP hydro-lyase | 6-methyl-3-hydroxy-octanoyl-ACP ⇌ 6-methyl-trans-oct-2-enoyl-ACP + H2O | cytosol | 4.2.1.0 | WP_087234227.1 | -
rxn13784_c0: RNA transcription | → RNA transcription | cytosol | - | (WP_087231582.1 or WP_087231585.1) and WP_087234143.1 and WP_087229450.1 and WP_087231205.1 and WP_087230480.1 and (WP_087231582.1 or WP_087231585.1) and WP_087231489.1 | -
rxn10285_c0: isotetradecanoyl-UDP-glucosyltransferase (monoglucosyl) | 1,2-Diisotetradecanoyl-sn-glycerol + UDP-glucose ⇌ Monoglucosyl-1,2 diisotetradecanoylglycerol + UDP | cytosol | - | WP_087233409.1 or WP_158096749.1 | -
rxn10276_c0: isotetradecanoyl-UDP-glucosyltransferase (diglucosyl) | UDP-glucose + Monoglucosyl-1,2 diisotetradecanoylglycerol ⇌ Diglucosyl-1,2 diisotetradecanoylglycerol + UDP | cytosol | - | WP_087233409.1 or WP_158096749.1 | -
rxn08893_c0: murein D,D-carboxypeptidase (murein5p4p) (periplasm) | two linked disacharide pentapeptide and tetrapeptide murein units (uncrosslinked, middle of chain) + H2O ⇌ D-Alanine + two linked disacharide tetrapeptide murein units (uncrosslinked, middle of chain) | cytosol | 3.4.16.4 | WP_143482304.1 or WP_242954853.1 or WP_087230801.1 or WP_087230996.1 or WP_087232050.1 | -
rxn08890_c0: murein D,D-carboxypeptidase (murein5px4p) (periplasm) | two disacharide linked murein units, pentapeptide crosslinked tetrapeptide (A2pm->D-ala) (middle of chain) + H2O ⇌ D-Alanine + two disacharide linked murein units, tetrapeptide corsslinked tetrapeptide (A2pm->D-ala) (middle of chain) | cytosol | 3.4.16.4 | WP_143482304.1 or WP_242954853.1 or WP_087230801.1 or WP_087230996.1 or WP_087232050.1 | -
rxn10191_c0: D-alanine-poly(phosphoribitol) ligase | 45 ATP + 45 D-Alanine + Prenol-45n teichoic acid → 45 PPi + 45 AMP + 90 H+ + Prenol-45n teichoic acid-alanine substituted | cytosol | 6.1.1.13 | - | -
rxn10318_c0: stearoyl-lipoteichoic acid synthesis (n=24), unlinked, D-alanine substituted | 24 ATP + 24 D-Alanine + Stearoyllipoteichoic acid (n=24), linked, unsubstituted → 24 PPi + 24 AMP + 48 H+ + Stearoyllipoteichoic acid (n=24), linked, D-alanine substituted | cytosol | - | - | -
rxn08895_c0: murein D,D-endopeptidase (murein4px4p) (periplasm) | two disacharide linked murein units, tetrapeptide corsslinked tetrapeptide (A2pm->D-ala) (middle of chain) + H2O ⇌ two linked disacharide tetrapeptide murein units (uncrosslinked, middle of chain) | cytosol | - | WP_143482304.1 or WP_242954853.1 or WP_087230801.1 or WP_087230996.1 or WP_087232050.1 | -
rxn07980_c0: 3-hydroxyacyl-[acyl-carrier-protein] dehydratase (n-C18:1) | (R)-3-hydroxy-cis-vacc-11-enoyl-[acyl-carrier protein] ⇌ trans-3-cis-11-vacceoyl-[acyl-carrier protein] + H2O | cytosol | 4.2.1.61 | WP_087234227.1 | -
rxn05735_c0: aldehyde dehydrogenase (aminoacetaldehyde, NAD) | Aminoacetaldehyde + H2O + NAD → NADH + Glycine + 2 H+ | cytosol | - | WP_087230776.1 | -
rxn12643_c0: aminopeptidase | Ala-Leu + H2O → L-Alanine + L-Leucine | cytosol | 3.4.13.18 | WP_087233088.1 or WP_087230749.1 | -
rxn05251_c0: FACOAL170(anteiso) | fa12 + ATP + CoA → fa12coa + PPi + AMP | cytosol | 6.2.1.3 | WP_087231745.1 | -
rxn10215_c0: anteisoheptadecanoyl-1-acylglycerol-3-phosphate O-acyltransferase | 1-anteisoheptadecanoyl-sn-glycerol 3-phosphate + fa12coa → 1,2-dianteisoheptadecanoyl-sn-glycerol 3-phosphate + CoA + H+ | cytosol | 2.3.1.51 | WP_087229477.1 | -
rxn10221_c0: anteisoheptadecanoyl-phosphatidate cytidylyltransferase | CTP + 1,2-dianteisoheptadecanoyl-sn-glycerol 3-phosphate → CDP-1,2-dianteisoheptadecanoylglycerol + PPi + H+ | cytosol | 2.7.7.41 | WP_087231794.1 | -
rxn13782_c0: Protein biosynthesis | → Protein biosynthesis | cytosol | - | WP_087232494.1 or WP_087232074.1 or WP_087232485.1 or (WP_087232305.1 and (WP_087229804.1 or WP_087229364.1) and WP_087232062.1 and WP_087231883.1 and WP_087229032.1 and WP_087232491.1 and WP_087230548.1 and WP_087233266.1 and WP_087230507.1 and WP_087230513.1 and WP_087231810.1 and WP_087233076.1 and WP_080906393.1 and WP_087233334.1 and WP_087232056.1 and WP_087230492.1 and WP_087230881.1 and WP_087232302.1 and WP_087230536.1 and WP_087228973.1 and WP_087233337.1 and WP_087230545.1 and WP_087230559.1 and WP_087233483.1 and WP_087230877.1 and WP_087230556.1 and WP_087230839.1 and WP_087229343.1 and WP_087231480.1 and WP_087230527.1 and WP_087233480.1 and WP_087234145.1 and WP_087232080.1 and WP_087231741.1 and WP_087230550.1 and WP_087230521.1 and WP_087233232.1 and WP_087230504.1 and WP_087233883.1 and WP_087230553.1 and WP_087233070.1 and WP_087232476.1 and WP_087233424.1 and WP_087230539.1 and WP_087234076.1 and WP_087232901.1 and WP_087230530.1 and WP_087229767.1 and WP_087232488.1 and WP_087230516.1 and WP_087231853.1 and WP_087230519.1 and WP_087231877.1 and WP_006573428.1 and WP_087229069.1 and WP_087229095.1 and WP_087232405.1 and WP_087230510.1 and WP_087230477.1 and WP_087230483.1 and WP_087229216.1 and WP_087231297.1 and WP_087228945.1 and WP_087229072.1 and WP_087229093.1 and WP_087230488.1 and WP_087230542.1 and WP_087232322.1 and WP_143482197.1 and WP_087233272.1 and WP_087230524.1) | -
rxn10282_c0: stearoyl-UDP-glucosyltransferase (monoglucosyl) | 1,2-Diacyl-sn-glycerol dioctadecanoyl + UDP-glucose ⇌ Monoglucosyl-1,2 distearoylglycerol + UDP | cytosol | - | WP_087233409.1 or WP_158096749.1 | -
rxn10273_c0: stearoyl-UDP-glucosyltransferase (diglucosyl) | UDP-glucose + Monoglucosyl-1,2 distearoylglycerol ⇌ Diglucosyl-1,2 distearoylglycerol + UDP | cytosol | - | WP_087233409.1 or WP_158096749.1 | -
rxn10291_c0: stearoyl-lipoteichoic acid synthesis (n=24), linked, unsubstituted | 24 CDPglycerol + Diglucosyl-1,2 distearoylglycerol → 24 CMP + 24 H+ + Stearoyllipoteichoic acid (n=24), linked, unsubstituted | cytosol | 2.7.8.12 | - | -
rxn10309_c0: stearoyl-lipoteichoic acid synthesis (n=24), linked, N-acetylglucosamine substituted | 24 UDP-N-acetylglucosamine + Stearoyllipoteichoic acid (n=24), linked, unsubstituted → 24 UDP + Stearoyllipoteichoic acid (n=24), linked, N-acetyl-D-glucosamine | cytosol | 2.7.8.- | - | -
rxn10300_c0: stearoyl-lipoteichoic acid synthesis (n=24), linked, glucose substituted | 24 UDP-glucose + Stearoyllipoteichoic acid (n=24), linked, unsubstituted → 24 UDP + Stearoyllipoteichoic acid (n=24), linked, glucose substituted | cytosol | 2.4.1.52 | - | -
rxn09176_c0: polyphosphate kinase | ATP + Phosphate ⇌ ADP + PPi | cytosol | 2.7.4.1 | WP_242954873.1 | -
rxn05734_c0: aldehyde dehydrogenase (glyoxylate, NAD) | Glyoxalate + H2O + NAD ⇌ Oxalate + NADH + 2 H+ | cytosol | - | WP_087230776.1 | -
rxn08847_c0: Lysophospholipase L2 (2-acylglycerophosphoglycerol, n-C14:1) | 2-Acyl-sn-glycero-3-phosphoglycerol tetradec-7-enoyl + H2O → H+ + Glycerophosphoglycerol + tetradecenoate | cytosol | 3.1.1.5 | WP_087234489.1 | -
rxn08380_c0: 1-Deoxy-D-xylulose kinase | 1-Deoxy-D-xylulose + ATP → ADP + H+ + 1-deoxy-D-xylulose5-phosphate | cytosol | 2.7.1.- | WP_087233135.1 | -
rxn01103_c0: 3-Phospho-D-glyceroyl phosphate phosphohydrolase | H2O + 1,3-Bisphospho-D-glycerate → Phosphate + H+ + 3-Phosphoglycerate | cytosol | 3.6.1.7 | WP_087231345.1 | -
rxn00547_c0: ATP:D-fructose 6-phosphotransferase | D-Fructose + ATP → ADP + H+ + D-fructose-6-phosphate | cytosol | 2.7.1.1, 2.7.1.4 | WP_087233141.1 | -
rxn00558_c0: D-glucose-6-phosphate aldose-ketose-isomerase | D-glucose-6-phosphate ⇌ D-fructose-6-phosphate | cytosol | 5.3.1.9 | WP_204221457.1 | -
rxn08025_c0: Arbutin 6-phosphate glucohydrolase | H2O + Arbutin-6P ⇌ D-glucose-6-phosphate + Quinol | cytosol | 3.2.1.86 | WP_087232153.1 | -
rxn10283_c0: isoheptadecanoyl-UDP-glucosyltransferase (monoglucosyl) | 1,2-Diisoheptadecanoyl-sn-glycerol + UDP-glucose ⇌ Monoglucosyl-1,2 diisoheptadecanoylglycerol + UDP | cytosol | - | WP_087233409.1 or WP_158096749.1 | -
rxn10274_c0: isoheptadecanoyl-UDP-glucosyltransferase (diglucosyl) | UDP-glucose + Monoglucosyl-1,2 diisoheptadecanoylglycerol ⇌ Diglucosyl-1,2 diisoheptadecanoylglycerol + UDP | cytosol | - | WP_087233409.1 or WP_158096749.1 | -
rxn08089_c0: 1-octadec-7-enoyl-sn-glycerol 3-phosphate O-acyltransferase (n-C18:1) | Octadecenoyl-ACP + H+ + 1-octadec-11-enoyl-sn-glycerol 3-phosphate → 1,2-dioctadec-11-enoyl-sn-glycerol 3-phosphate + ACP | cytosol | 2.3.1.51 | WP_087229477.1 | -
rxn08312_c0: CDP-diacylglycerol synthetase (n-C18:1) | CTP + 1,2-dioctadec-11-enoyl-sn-glycerol 3-phosphate → PPi + H+ + CDP-1,2-dioctadec-11-enoylglycerol | cytosol | 2.7.7.41 | WP_087231794.1 | -
rxn05402_c0: 13-methyl-3-hydroxy-tetra-decanoyl-ACP hydro-lyase | 13-methyl-3-hydroxy-tetra-decanoyl-ACP ⇌ 13-methyl-trans-tetra-dec-2-enoyl-ACP + H2O | cytosol | 4.2.1.0 | WP_087234227.1 | -
rxn09992_c0: 6-phospho-beta-glucosidase | H2O + Salicin-6P → D-glucose-6-phosphate + Saligenin | cytosol | - | WP_087232153.1 | -
rxn07979_c0: 3-hydroxyacyl-[acyl-carrier-protein] dehydratase (n-C18:0) | R-3-Hydroxyoctadecanoyl-acyl-carrierprotein- ⇌ trans-octadec-2-enoyl-[acyl-carrier protein] + H2O | cytosol | 4.2.1.61 | WP_087234227.1 | -
rxn05460_c0: 3-Oxooctodecanoyl-ACP:malonyl-[acyl-carrier-protein] C-acyltransferase (decarboxylating) | hexadecanoyl-acp + Malonyl-acyl-carrierprotein- → CO2 + ACP + 3-Oxooctodecanoyl-ACP | cytosol | 2.3.1.0 | WP_087234229.1 | -
rxn05461_c0: 3-Hydroxyoctodecanoyl-ACP:NADP+ oxidoreductase | 3-Oxooctodecanoyl-ACP + NADPH + H+ ⇌ 3-Hydroxyoctodecanoyl-ACP + NADP | cytosol | 1.1.1.0 | WP_087234231.1 | -
rxn05462_c0: trans-Octodec-2-enoyl-ACP hydro-lyase | 3-Hydroxyoctodecanoyl-ACP ⇌ trans-Octodec-2-enoyl-ACP + H2O | cytosol | 4.2.1.0 | WP_087234227.1 | -
rxn08793_c0: L-Lactate dehydrogenase (menaquinone) | Menaquinone 8 + L-Lactate → Menaquinol 8 + Pyruvate | cytosol | 1.1.2.3 | WP_087234264.1 | -
rxn05394_c0: 9-methyl-3-hydroxy-decanoyl-ACP hydro-lyase | 9-methyl-3-hydroxy-decanoyl-ACP ⇌ 9-methyl-trans-dec-2-enoyl-ACP + H2O | cytosol | 4.2.1.0 | WP_087234227.1 | -
rxn08840_c0: Lysophospholipase L2 (2-acylglycerophosphoethanolamine, n-C14:1) | 2-Acyl-sn-glycero-3-phosphoethanolamine tetradec-7-enoyl + H2O → H+ + Glycerophosphoethanolamine + tetradecenoate | cytosol | 3.1.1.5 | WP_087234489.1 | -
rxn05247_c0: FACOAL140(ISO) | fa1 + ATP + CoA → PPi + AMP + fa1coa | cytosol | 6.2.1.3 | WP_087231745.1 | -
rxn10216_c0: isotetradecanoyl-1-acylglycerol-3-phosphate O-acyltransferase | fa1coa + 1-isotetradecanoyl-sn-glycerol 3-phosphate → CoA + H+ + 1,2-diisotetradecanoyl-sn-glycerol 3-phosphate | cytosol | 2.3.1.51 | WP_087229477.1 | -
rxn10222_c0: isotetradecanoyl-phosphatidate cytidylyltransferase | 1,2-diisotetradecanoyl-sn-glycerol 3-phosphate + CTP → CDP-1,2-diisotetradecanoylglycerol + PPi + H+ | cytosol | 2.7.7.41 | WP_087231794.1 | -
rxn08088_c0: 1-octadecanoyl-sn-glycerol 3-phosphate O-acyltransferase (n-C18:0) | Octadecanoyl-ACP + 2 H+ + 1-octadecanoyl-sn-glycerol 3-phosphate → ACP + 1,2-dioctadecanoyl-sn-glycerol 3-phosphate | cytosol | 2.3.1.51 | WP_087229477.1 | -
rxn00743_c0: Glycerone phosphate phosphohydrolase (alkaline optimum) | H2O + Glycerone-phosphate → Phosphate + Glycerone | cytosol | 3.1.3.1, 3.1.3.2 | WP_087233202.1 or WP_087232916.1 | -
rxn05252_c0: FACOAL170(ISO) | fa11 + ATP + CoA → PPi + AMP + fa11coa | cytosol | 6.2.1.3 | WP_087231745.1 | -
rxn10214_c0: isoheptadecanoyl-1-acylglycerol-3-phosphate O-acyltransferase | fa11coa + 1-isoheptadecanoyl-sn-glycerol 3-phosphate → 1,2-diisoheptadecanoyl-sn-glycerol 3-phosphate + CoA + H+ | cytosol | 2.3.1.51 | WP_087229477.1 | -
rxn10220_c0: isoheptadecanoyl-phosphatidate cytidylyltransferase | CTP + 1,2-diisoheptadecanoyl-sn-glycerol 3-phosphate → PPi + H+ + CDP-1,2-diisoheptadecanoylglycerol | cytosol | 2.7.7.41 | WP_087231794.1 | -
rxn08808_c0: Lysophospholipase L1 (2-acylglycerophosphoethanolamine, n-C18:0) (periplasm) | H2O + H+ + L-2-Lysophosphatidylethanolamine → Glycerophosphoethanolamine + ocdca | cytosol | 3.1.1.5 | WP_087234489.1 | -
rxn10288_c0: isohexadecanoyl-UDP-glucosyltransferase (monoglucosyl) | 1,2-Diisohexadecanoyl-sn-glycerol + UDP-glucose ⇌ UDP + Monoglucosyl-1,2 diisohexadecanoylglycerol | cytosol | - | WP_087233409.1 or WP_158096749.1 | -
rxn10279_c0: isohexadecanoyl-UDP-glucosyltransferase (diglucosyl) | Monoglucosyl-1,2 diisohexadecanoylglycerol + UDP-glucose ⇌ Diglucosyl-1,2 diisohexadecanoylglycerol + UDP | cytosol | - | WP_087233409.1 or WP_158096749.1 | -
rxn10280_c0: palmitoyl-UDP-glucosyltransferase (monoglucosyl) | 1,2-Diacyl-sn-glycerol dihexadecanoyl + UDP-glucose ⇌ UDP + Monoglucosyl-1,2 dipalmitoylglycerol | cytosol | - | WP_087233409.1 or WP_158096749.1 | -
rxn10271_c0: palmitoyl-UDP-glucosyltransferase (diglucosyl) | Monoglucosyl-1,2 dipalmitoylglycerol + UDP-glucose ⇌ Diglucosyl-1,2 dipalmitoylglycerol + UDP | cytosol | - | WP_087233409.1 or WP_158096749.1 | -
rxn05249_c0: FACOAL150(ISO) | fa3 + ATP + CoA → PPi + AMP + fa3coa | cytosol | 6.2.1.3 | WP_087231745.1 | -
rxn10217_c0: isopentadecanoyl-1-acylglycerol-3-phosphate O-acyltransferase | fa3coa + 1-isopentadecanoyl-sn-glycerol 3-phosphate → 1,2-diisopentadecanoyl-sn-glycerol 3-phosphate + CoA + H+ | cytosol | 2.3.1.51 | WP_087229477.1 | -
rxn10223_c0: isopentadecanoyl-phosphatidate cytidylyltransferase | CTP + 1,2-diisopentadecanoyl-sn-glycerol 3-phosphate → PPi + H+ + CDP-1,2-diisopentadecanoylglycerol | cytosol | 2.7.7.41 | WP_087231794.1 | -
rxn08819_c0: Lysophospholipase L2 (2-acylglycerophosphotidate, n-C14:1) | 2-tetradec-7-enoyl-sn-glycerol 3-phosphate + H2O → 2 H+ + Glycerol-3-phosphate + tetradecenoate | cytosol | 3.1.1.5 | WP_087234489.1 | -
rxn08898_c0: murein D,D-endopeptidase (murein4px4px4p) (periplasm) | three disacharide linked murein units (tetrapeptide crosslinked tetrapeptide (A2pm->D-ala) & tetrapeptide corsslinked tetrapeptide (A2pm->D-ala)) (middle of chain) + H2O ⇌ three disacharide linked murein units (tetrapeptide crosslinked tetrapeptide (A2pm->D-ala), one uncrosslinked tetrapaptide) (middle of chain) | cytosol | - | WP_143482304.1 or WP_242954853.1 or WP_087230801.1 or WP_087230996.1 or WP_087232050.1 | -
rxn10212_c0: myristoyl-1-acylglycerol-3-phosphate O-acyltransferase | H+ + Myristoyl-CoA + 1-tetradecanoyl-sn-glycerol 3-phosphate → CoA + 1,2-ditetradecanoyl-sn-glycerol 3-phosphate | cytosol | 2.3.1.51 | WP_087229477.1 | -
rxn00608_c0: 6-phospho-beta-D-glucosyl-(1->4)-D-glucose 6-phosphoglucohydrolase | cellobiose 6-phoshate + H2O → D-Glucose + D-glucose-6-phosphate | cytosol | 3.2.1.86 | WP_087232153.1 | -
rxn03409_c0: Undecaprenyl-diphospho-N-acetylmuramoyl-(N-acetylglucosamine)- | ATP + NH3 + Undecaprenyl-diphospho-N-acetylmuramoyl--N-acetylglucosamine-L-ala-D-glu-meso-2-6-diaminopimeloyl-D-ala-D-ala → Undecaprenyl-diphospho-N-acetylmuramoyl-(N-acetylglucosamine)-L-alanyl-D-glutaminyl-meso-2,6-diaminopimeloyl-D-alanyl-D-alanine + ADP + Phosphate + H+ | cytosol | 6.3.1.2 | WP_087229262.1 | -
rxn10286_c0: isopentadecanoyl-UDP-glucosyltransferase (monoglucosyl) | 1,2-Diisopentadecanoyl-sn-glycerol + UDP-glucose ⇌ UDP + Monoglucosyl-1,2 diisopentadecanoylglycerol | cytosol | - | WP_087233409.1 or WP_158096749.1 | -
rxn10277_c0: isopentadecanoyl-UDP-glucosyltransferase (diglucosyl) | Monoglucosyl-1,2 diisopentadecanoylglycerol + UDP-glucose ⇌ Diglucosyl-1,2 diisopentadecanoylglycerol + UDP | cytosol | - | WP_087233409.1 or WP_158096749.1 | -
rxn08942_c0: Maltodextrin phosphorylase (maltohexaose) | Phosphate + Maltohexaose ⇌ Glucose-1-phosphate + Maltopentaose | cytosol | - | WP_087231871.1 or WP_087230232.1 | -
rxn08941_c0: Maltodextrin phosphorylase (maltopentaose) | Maltopentaose + Phosphate ⇌ Glucose-1-phosphate + Maltotetraose | cytosol | - | WP_087231871.1 or WP_087230232.1 | -
rxn05740_c0: 1,4-alpha-glucan-branching enzyme | Phosphate + Glycogen ⇌ Glucose-1-phosphate + glycogen(n-1) | cytosol | - | WP_087231871.1 or WP_087230232.1 | -
rxn08615_c0: glycogen synthase (ADPGlc) | glycogen(n-1) + ADPglucose ⇌ Glycogen + ADP | cytosol | 2.4.1.21 | WP_242954912.1 or WP_087230229.1 | -
rxn07977_c0: 3-hydroxyacyl-[acyl-carrier-protein] dehydratase (n-C14:1) | (R)-3-hydroxy-cis-myristol-7-eoyl-[acyl-carrier protein] ⇌ trans-3-cis-7-myristoleoyl-[acyl-carrier protein] + H2O | cytosol | 4.2.1.61 | WP_087234227.1 | -
rxn10281_c0: myristoyl-UDP-glucosyltransferase (monoglucosyl) | 1,2-Diacyl-sn-glycerol ditetradecanoyl + UDP-glucose ⇌ UDP + Monoglucosyl-1,2 dimyristoylglycerol | cytosol | - | WP_087233409.1 or WP_158096749.1 | -
rxn10272_c0: myristoyl-UDP-glucosyltransferase (diglucosyl) | Monoglucosyl-1,2 dimyristoylglycerol + UDP-glucose ⇌ Diglucosyl-1,2 dimyristoylglycerol + UDP | cytosol | - | WP_087233409.1 or WP_158096749.1 | -
rxn00950_c0: Cystathionine L-homocysteine-lyase (deaminating) | Cystathionine + H2O → NH3 + Pyruvate + Homocysteine | cytosol | 4.4.1.8 | WP_087232496.1 | -
rxn08131_c0: 4-amino-2-methyl-5-phosphomethylpyrimidine synthetase | H2O + NAD + AIR ⇌ NADH + 2 Formate + 4 H+ + 4-Amino-5-phosphomethyl-2-methylpyrimidine | cytosol | - | WP_087230213.1 | -
rxn00104_c0: polyphosphate kinase | ATP + PPi + H+ ⇌ ADP + Triphosphate | cytosol | 2.7.4.1 | WP_242954873.1 | -
rxn10052_c0: adenylate kinase (Inorganic triphosphate) | Triphosphate + AMP ⇌ ADP + PPi | cytosol | - | WP_087230746.1 | -
rxn09014_c0: Nucleoside triphosphate pyrophosphorylase (dttp) | H2O + TTP → PPi + 2 H+ + dTMP | cytosol | 3.6.1.- | WP_087234417.1 | -
rxn03194_c0: (S)-2-Aceto-2-hydroxybutanoate pyruvate-lyase (carboxylating) | 2-Oxobutyrate + 2-Hydroxyethyl-ThPP ⇌ TPP + 2-Aceto-2-hydroxybutanoate | cytosol | 2.2.1.6 | WP_087234042.1 and WP_087234040.1 | -
rxn04132_c0: rxn04132 | 5-Hydroxyisourate + H2O → CO2 + H+ + (R)-Allantoin | cytosol | - | - | -
rxn04133_c0: rxn04133 | H2O + 5-Hydroxyisourate → CO2 + H+ + Allantoin | cytosol | - | - | -
rxn23589_c0: RXN-13329 | NH3 + Glyoxalate → Iminoglycine + H2O | cytosol | - | - | -
rxn12008_c0: rxn12008 | all-trans-Heptaprenyl diphosphate + Isopentenyldiphosphate → Farnesylfarnesylgeraniol + PPi + H+ | cytosol | 2.5.1.- | - | -
rxn02898_c0: O-Succinylbenzoyl-CoA 1,4-dihydroxy-2-naphthoate-lyase | Succinylbenzoyl-CoA → CoA + 1-4-Dihydroxy-2-naphthoate | cytosol | 4.1.3.36 | - | -
rxn10197_c0: TECA4S | 30 UDP-N-acetyl-D-galactosamine + H2O + 30 UDP-glucose → 30 UDP + 30 H+ + 30 UMP + tcam | cytosol | - | - | -
rxn05229_c0: NCAIR synthetase and NCAIR mutase | ATP + H2CO3 + AIR → ADP + Phosphate + H+ + 5'-Phosphoribosyl-4-carboxy-5-aminoimidazole | cytosol | - | - | -
rxn12868_c0: Biotin synthase | Dethiobiotin + H2O + ATP + 2 NAD + H2S → 2 NADH + PPi + AMP + 3 H+ + BIOT | cytosol | - | - | -
rxn08299_c0: diacylglycerol kinase (n-C18:0) | ATP + 1,2-Diacyl-sn-glycerol dioctadecanoyl → ADP + 1,2-dioctadecanoyl-sn-glycerol 3-phosphate | cytosol | 2.7.1.107 | - | -
rxn00137_c0: Adenosine 3',5'-bisphosphate 3'-phosphohydrolase | H2O + Adenosine 3-5-bisphosphate → Phosphate + AMP | cytosol | 3.1.3.7 | - | -
rxn10192_c0: CDP-glycerol:poly(glycerophosphate) glycerophosphotransferase | 45 CDPglycerol + N-Acetyl-beta-D-mannosaminyl-1,4-N-acetyl-D- glucosaminyldiphosphoundecaprenol → 45 CMP + 45 H+ + Prenol-45n teichoic acid | cytosol | 2.7.8.12 | - | -
rxn10193_c0: Poly(glycerol-phosphate) alpha-glucosyltransferase | 45 UDP-glucose + Prenol-45n teichoic acid → 45 UDP + Prenol-45n teichoic acid-glucose substituted | cytosol | 2.4.1.52 | - | -
rxn19346_c0: CYSTATHIONASE-RXN | H2O + (2R)-2-azaniumyl-4-{[(2R)-2-azaniumyl-2-carboxylatoethyl]sulfanyl}butanoate → L-Cysteine + L-Homoserine | cytosol | - | - | -
rxn10095_c0: 4-amino-2-methyl-5-phosphomethylpyrimidine synthetase | H2O + AIR → 2 Formate + 4 H+ + 4-Amino-5-phosphomethyl-2-methylpyrimidine | cytosol | - | - | -
rxn30917_c0: RXN-7678 | Chlorophyll b + NADP → 7(1)-Hydroxychlorophyll a + NADPH + O2 | cytosol | - | - | -
rxn05733_c0: O3-acetyl-L-serine:thiosulfate 2-amino-2-carboxyethyltransferase (reducing, L-cysteine-forming) | H2S2O3 + O-Acetyl-L-serine + trdrd → Sulfite + L-Cysteine + Acetate + H+ + trdox | cytosol | 2.5.1.47, 2.5.1.49 | WP_087233465.1 | -
rxn07438_c0: peptide-methionine:thioredoxin-disulfide S-oxidoreductase | Peptide-L-methionine + H2O + trdox ⇌ Peptide-L-methionine (R)-S-oxide + trdrd | cytosol | 1.8.4.12 | WP_087233832.1 | -
rxn09296_c0: hydrogen peroxide reductase (thioredoxin) | H2O2 + trdrd → 2 H2O + trdox | cytosol | 1.11.1.- | WP_087228726.1 | -
rxn06672_c0: biotin-carboxyl-carrier-protein:carbon-dioxide ligase (ADP-forming) | H2CO3 + Holo-[carboxylase] + ATP → Carboxybiotin-carboxyl-carrier protein + ADP + Phosphate + H+ | cytosol | 6.3.4.14 | WP_087234244.1 and WP_087233972.1 and WP_087234242.1 | -
rxn06673_c0: Acetyl-CoA:carbon-dioxide ligase (ADP-forming) | Acetyl-CoA + Carboxybiotin-carboxyl-carrier protein → Malonyl-CoA + Holo-[carboxylase] | cytosol | 6.4.1.2 | WP_087234238.1 and WP_087234240.1 | -